L_rhamnosus_GG (BioSystemsUM/lab_models): Anaplerotic Reactions
Organism: an organism or community that the file does not name
4 reactions and 5 genes.
The model file names no subsystems; reactions are grouped by the subsystem or pathway that their identifiers have in BiGG, VMH, KEGG or MetaCyc, so a group may be only a fragment of its pathway.

1. Inorganic triphosphatase (PPA2), EC 3.6.1.25
   H2O + Inorganic triphosphate → H+ + Phosphate + Diphosphate  (cytoplasm)
   Genes: LG02801

2. Phosphoenolpyruvate carboxykinase (PPCK), EC 4.1.1.49
   ATP + Oxaloacetate → ADP + CO2 + Phosphoenolpyruvate  (cytoplasm)
   Genes: LG01876

3. Malic enzyme  NAD (ME1), EC 1.1.1.38, 1.1.1.39
   L-Malate + NAD+ → CO2 + NADH + Pyruvate  (cytoplasm)
   Genes: LG00726

4. Inorganic diphosphatase (PPA), EC 3.6.1.1
   H2O + Diphosphate → H+ + 2 Phosphate  (cytoplasm)
   Genes: LG01588 or LG01424

Genes: LG02801, LG01876, LG00726, LG01588, LG01424